Cecum.out.p_ctg.gfa.seq.fa.len.circular.fa.045 (ParkinsonLab/ChickenGIT_modeling): gluconeogenesis I
Organism: an organism or community that the file does not name
9 reactions and 5 genes.

- 2-Phospho-D-glycerate ⇌ H2O + Phosphoenolpyruvate in the cytosol. 2-phospho-D-glycerate hydro-lyase (phosphoenolpyruvate-forming) (EC 4.2.1.11), encoded by Cecum_out_p_ctg_gfa_seq_fa_len_circular__1475383_1476594.
- D-fructose-1,6-bisphosphate ⇌ Glycerone-phosphate + Glyceraldehyde3-phosphate in the cytosol. D-fructose-1,6-bisphosphate D-glyceraldehyde-3-phosphate-lyase (glycerone-phosphate-forming) (EC 4.1.2.13, 4.1.2.7), encoded by Cecum_out_p_ctg_gfa_seq_fa_len_circular__1369585_1368743.
- Sedoheptulose 1,7-bisphosphate ⇌ Glycerone-phosphate + D-Erythrose4-phosphate in the cytosol. Sedoheptulose 1,7-bisphosphate D-glyceraldehyde-3-phosphate-lyase (EC 4.1.2.13, 4.1.2.7), encoded by Cecum_out_p_ctg_gfa_seq_fa_len_circular__1369585_1368743.
- D-fructose-1-phosphate ⇌ Glycerone-phosphate + D-Glyceraldehyde in the cytosol. D-Fructose 1-phosphate D-glyceraldehyde-3-phosphate-lyase (EC 4.1.2.13, 4.1.2.7), encoded by Cecum_out_p_ctg_gfa_seq_fa_len_circular__1369585_1368743.
- 1,6-di-O-phosphonato-beta-D-fructofuranose ⇌ Glycerone-phosphate + Glyceraldehyde3-phosphate in the cytosol. beta-D-fructose-1,6-bisphosphate D-glyceraldehyde-3-phosphate-lyase (glycerone-phosphate-forming) (EC 4.1.2.13, 4.1.2.7), encoded by Cecum_out_p_ctg_gfa_seq_fa_len_circular__1369585_1368743.
- Phosphate + NAD + Glyceraldehyde3-phosphate ⇌ H+ + NADH + 1,3-Bisphospho-D-glycerate in the cytosol. D-Glyceraldehyde-3-phosphate:NAD+ oxidoreductase(phosphorylating) (EC 1.2.1.12), encoded by Cecum_out_p_ctg_gfa_seq_fa_len_circular__1315912_1314911.
- ATP + 3-Phosphoglycerate ⇌ ADP + 1,3-Bisphospho-D-glycerate in the cytosol. ATP:3-phospho-D-glycerate 1-phosphotransferase (EC 2.7.2.3), encoded by Cecum_out_p_ctg_gfa_seq_fa_len_circular__1314746_1313580.
- 2-Phospho-D-glycerate ⇌ 3-Phosphoglycerate in the cytosol. 2-Phospho-D-glycerate 2,3-phosphomutase (EC 5.4.2.12), encoded by Cecum_out_p_ctg_gfa_seq_fa_len_circular__1310105_1308609.
- 3-Phospho-D-erythronate ⇌ H2O + Phosphoenol-4-deoxy-3-tetrulosonate in the cytosol. 3-Phospho-D-erythronate hydro-lyase (EC 4.2.1.11), encoded by Cecum_out_p_ctg_gfa_seq_fa_len_circular__1475383_1476594.